One subsystem of Path2Models BMID000000141276, a genome-scale metabolic model of Pyrococcus furiosus (strain ATCC 43587 / DSM 3638 / JCM 8422 / Vc1): 5 reactions and 5 genes.
The model assigns no subsystems; reactions are grouped by the KEGG pathway of their KEGG reaction, so a group may be only a fragment of its pathway. Arrows are two-way because the pipeline did not curate directions.

1. 1D-myo-inositol-3-phosphate lyase (isomerizing), EC 5.5.1.4
   beta-D-glucose 6-phosphate(2-) <-> 1D-myo-inositol 3-phosphate(2-)  (intracellular)
   Genes: PF_RS08145

2. 1D-myo-Inositol 3-phosphate phosphohydrolase, EC 3.1.3.25
   H2O + 1D-myo-inositol 3-phosphate(2-) <-> myo-inositol + phosphate  (intracellular)
   Genes: PF_RS10180

3. dTDPglucose 4,6-hydro-lyase, EC 4.2.1.46
   H2O + dTDP-4-dehydro-6-deoxy-alpha-D-glucose <-> dTDP-alpha-D-glucose  (intracellular)
   Genes: PF_RS06785

4. dTTP:alpha-D-glucose-1-phosphate thymidylyltransferase, EC 2.7.7.24, 2.7.7.33
   H(+) + diphosphate(3-) + dTDP-alpha-D-glucose <-> H(+) + dTTP(3-) + alpha-D-glucose 1-phosphate(2-)  (intracellular)
   Genes: PF_RS02295

5. alpha-D-Glucose 1-phosphate 1,6-phosphomutase, EC 5.4.2.2, 5.4.2.5
   beta-D-glucose 6-phosphate(2-) <-> alpha-D-glucose 1-phosphate(2-)  (intracellular)
   Genes: glmM

Genes: PF_RS10180, PF_RS08145, PF_RS06785, PF_RS02295, glmM

Subsystem: Streptomycin biosynthesis